Mergem of iBsu1103 translated to bigg (mergem v1.1.0) (felipeg210303/GEMcompare): Reactions with no subsystem (part 9 of 10)
Organism: an organism or community that the file does not name
1681 reactions and 1108 genes.

1396. nitrite transport in via proton symport (NO2t_h)
   H+_H [extracellular] + Nitrite_NO2 [extracellular] ⇌ H+_H [cytosol] + Nitrite_NO2 [cytosol]
   Genes: peg.3811 or peg.334

1397. Urea amidohydrolase (urease_m), EC 3.5.1.5
   H2O_H2O + 2 H+_H + Urea_CH4N2O → CO2_CO2 + 2 NH3_H4N  (cytosol)
   Genes: peg.3671 and peg.3672 and peg.3673

1398. 15-methyl-trans-hexa-dec-2-enoyl-ACP:NADP+ oxidoreductase (A-specific) (rxn05407), EC 1.3.1.0
   NADPH_C21H27N7O17P3 + H+_H + 15-methyl-trans-hexa-dec-2-enoyl-ACP → NADP+_C21H26N7O17P3 + 15-methyl-hexa-decanoyl-ACP  (cytosol)
   Genes: peg.864

1399. L-valine transport in via proton symport (valth)
   H+_H [extracellular] + L-Valine_C5H11NO2 [extracellular] ⇌ H+_H [cytosol] + L-Valine_C5H11NO2 [cytosol]
   Genes: (peg.2671 and peg.2672 and peg.2673) or peg.2963

1400. TYRt6 (R_TYRth)
   H+_H [extracellular] + L-Tyrosine_C9H11NO3 [extracellular] ⇌ H+_H [cytosol] + L-Tyrosine_C9H11NO3 [cytosol]
   Genes: MANUAL or OPEN or PROBLEM

1401. Octanoyl-[acyl-carrier protein]:malonyl-[acyl-carrier-protein] (rxn05343), EC 2.3.1.41
   H+_H + Octanoyl-[acp]_C19H35N2O8PRS + Malonyl-[acyl-carrier protein] → CO2_CO2 + 3-Oxodecanoyl-[acp]_C21H37N2O9PRS + Acyl-carrier protein  (cytosol)
   Genes: (peg.1134 and peg.1135) or (peg.1017 and peg.1135)

1402. Branched chain amino acid:H+ symporter (Leucine) (R_LEUt2rpp)
   H+_H [extracellular] + L-Leucine_C6H13NO2 [extracellular] ⇌ H+_H [cytosol] + L-Leucine_C6H13NO2 [cytosol]
   Genes: (peg.2671 and peg.2672 and peg.2673) or peg.2963

1403. 12-methyl-trans-tridec-2-enoyl-ACP:NAD+ oxidoreductase (A-specific) (rxn05449), EC 1.3.1.0
   NADH_C21H27N7O14P2 + H+_H + 12-methyl-trans-tridec-2-enoyl-ACP → NAD+_C21H26N7O14P2 + 12-methyl-tridecanoyl-ACP  (cytosol)
   Genes: peg.1173 or peg.2682

1404. Butyryl-[acyl-carrier protein]:malonyl-CoA (rxn05353), EC 1.3.1.10
   NADPH_C21H27N7O17P3 + H+_H + But-2-enoyl-[acyl-carrier protein] → NADP+_C21H26N7O17P3 + Butyryl-[acp]_C15H27N2O8PRS  (cytosol)
   Genes: peg.864

1405. Uric acid permease (R_URATEtm)
   H+_H [extracellular] + Urate_C5H4N4O3 [extracellular] ⇌ H+_H [cytosol] + Urate_C5H4N4O3 [cytosol]
   Genes: peg.3249 and peg.3250

1406. Phenylacetaldehyde transport in via proton symport (R_PACALDt2rpp)
   H+_H [extracellular] + Phenylacetaldehyde_C8H8O [extracellular] ⇌ H+_H [cytosol] + Phenylacetaldehyde_C8H8O [cytosol]
   Genes: GROWMATCH

1407. Trimetaphosphate hydrolase (rxn01813), EC 3.6.1.2
   H2O_H2O + Trimetaphosphate_O9P3 ⇌ H+_H + Triphosphate_HO10P3  (cytosol)
   Genes: GROWMATCH

1408. Ureidoglycolate amidohydrolase (decarboxylating) (uglych), EC 3.5.3.19
   H2O_H2O + 2 H+_H + (-)-Ureidoglycolate_C3H5N2O4 → CO2_CO2 + 2 NH3_H4N + Glyoxylate_C2HO3  (cytosol)
   Genes: GROWMATCH

1409. L-Arogenate hydro-lyase (decarboxylating) (AROH), EC 4.2.1.51
   H+_H + L-Arogenate_C10H12NO5 → H2O_H2O + CO2_CO2 + L-Phenylalanine_C9H11NO2  (cytosol)
   Genes: GROWMATCH

1410. Dipeptide transport via ABC system (gly-glu) (R_DIPEPabc10)
   H2O_H2O [cytosol] + ATP_C10H13N5O13P3 [cytosol] + gly-glu-L_C7H11N2O5 [extracellular] → ADP_C10H13N5O10P2 [cytosol] + Orthophosphate_HO4P [cytosol] + H+_H [cytosol] + gly-glu-L_C7H11N2O5 [cytosol]
   Genes: peg.1295 and peg.1296 and peg.1297 and peg.1298

1411. lipoic acid transport via ABC system (liptabc)
   H2O_H2O [cytosol] + ATP_C10H13N5O13P3 [cytosol] + Lipoate_C8H13O2S2 [extracellular] → ADP_C10H13N5O10P2 [cytosol] + Orthophosphate_HO4P [cytosol] + H+_H [cytosol] + Lipoate_C8H13O2S2 [cytosol]
   Genes: MANUAL or OPEN or PROBLEM

1412. 1-nitronaphthalene-5,6-oxide hydrolase (rxn04834), EC 3.3.2.9
   H2O_H2O + 1-Nitronaphthalene-5,6-oxide ⇌ 1,2-Dihydro-5-nitro-1,2-naphthalenediol  (cytosol)
   Genes: peg.858

1413. Manganese-ABC transport (MNabc), EC 3.6.3.35
   H2O_H2O [cytosol] + ATP_C10H13N5O13P3 [cytosol] + Manganese_Mn [extracellular] → ADP_C10H13N5O10P2 [cytosol] + Orthophosphate_HO4P [cytosol] + Manganese_Mn [cytosol] + H+_H [cytosol]
   Genes: peg.3077 and peg.3078 and peg.3079 and peg.3080

1414. GTP 7,8-8,9-dihydrolase (pyrophosphate-forming) (R_GTPDH), EC 3.5.4.25
   3 H2O_H2O + GTP_C10H13N5O14P3 → Pyrophosphate_H2O7P2 + Formate_CHO2 + H+_H + 2,5-Diamino-6-(5'-phosphoribosylamino)-4-pyrimidineone_C9H15N5O8P  (cytosol)
   Genes: peg.2330

1415. molybdate transport via ABC system (mobdabc)
   H2O_H2O [cytosol] + ATP_C10H13N5O13P3 [cytosol] + Molybdate_H2MoO4 [extracellular] → ADP_C10H13N5O10P2 [cytosol] + Orthophosphate_HO4P [cytosol] + H+_H [cytosol] + Molybdate_H2MoO4 [cytosol]
   Genes: peg.3343 and peg.3344 and peg.3345

1416. 5-Phosphoribosylamine:pyrophosphate phosphoribosyltransferase (prdparh), EC 2.4.2.14
   H2O_H2O + L-Glutamine_C5H10N2O3 + 5-Phospho-alpha-D-ribose 1-diphosphate → Pyrophosphate_H2O7P2 + L-Glutamate_C5H8NO4 + 5-Phosphoribosylamine_C5H12NO7P  (cytosol)
   Genes: peg.650

1417. sulfoacetate transport via ABC system (sulfacabcpp)
   H2O_H2O [cytosol] + ATP_C10H13N5O13P3 [cytosol] + Sulfoacetate_C2H2O5S [extracellular] → ADP_C10H13N5O10P2 [cytosol] + Orthophosphate_HO4P [cytosol] + H+_H [cytosol] + Sulfoacetate_C2H2O5S [cytosol]
   Genes: peg.882 and peg.883 and peg.884

1418. Porphobilinogen ammonia-lyase (polymerizing) (HMBS), EC 2.5.1.61
   H2O_H2O + 4 Porphobilinogen_C10H13N2O4 → 4 NH3_H4N + Hydroxymethylbilane_C40H38N4O17  (cytosol)
   Genes: peg.2818

1419. Hydroxymethylbilane hydro-lyase(cyclizing) (upp3s), EC 4.2.1.75
   Hydroxymethylbilane_C40H38N4O17 ⇌ H2O_H2O + Uroporphyrinogen III  (cytosol)
   Genes: peg.2817 or peg.329

1420. Phosphoribosyl-ATP pyrophosphohydrolase (pratpp), EC 3.6.1.31
   H2O_H2O + Phosphoribosyl-ATP_C15H21N5O20P4 → Pyrophosphate_H2O7P2 + Phosphoribosyl-AMP_C15H21N5O14P2  (cytosol)
   Genes: peg.3492

1421. 1-(5-phospho-D-ribosyl)-AMP 1,6-hydrolase (R_PRACHh), EC 3.5.4.19
   H2O_H2O + Phosphoribosyl-AMP_C15H21N5O14P2 ⇌ 5-(5-Phospho-D-ribosylaminoformimino)-1-(5-phosphoribosyl)- imidazole-4-carboxamide  (cytosol)
   Genes: peg.3492

1422. N-(5'-Phospho-D-ribosylformimino)-5-amino-1- (PRMICI), EC 5.3.1.16
   5-(5-Phospho-D-ribosylaminoformimino)-1-(5-phosphoribosyl)- imidazole-4-carboxamide ⇌ N-(5'-Phospho-D-1'-ribulosylformimino)-5-amino-1-(5''-phospho-D- ribosyl)-4-imidazolecarboxamide  (cytosol)
   Genes: peg.3494

1423. Imidazole-glycerol-3-phosphate synthase (IG3PS), EC 2.4.2.-
   L-Glutamine_C5H10N2O3 + N-(5'-Phospho-D-1'-ribulosylformimino)-5-amino-1-(5''-phospho-D- ribosyl)-4-imidazolecarboxamide → L-Glutamate_C5H8NO4 + H+_H + D-erythro-1-(Imidazol-4-yl)glycerol 3-phosphate + 1-(5'-Phosphoribosyl)-5-amino-4-imidazolecarboxamide_C9H14N4O8P  (cytosol)
   Genes: peg.3493 and peg.3495

1424. D-erythro-1-(Imidazol-4-yl)glycerol 3-phosphate hydro-lyase (R_IGPDH), EC 4.2.1.19
   D-erythro-1-(Imidazol-4-yl)glycerol 3-phosphate → H2O_H2O + 3-(Imidazol-4-yl)-2-oxopropyl phosphate  (cytosol)
   Genes: peg.3496

1425. sodium transport out via ABC system (NA1ATPaseh), EC 3.6.3.15, 3.6.3.7
   H2O_H2O [cytosol] + ATP_C10H13N5O13P3 [cytosol] + Sodium_Na [cytosol] → ADP_C10H13N5O10P2 [cytosol] + Orthophosphate_HO4P [cytosol] + H+_H [cytosol] + Sodium_Na [extracellular]
   Genes: peg.276 and peg.277

1426. Na+ Glutamine symporter (R_GLNt4)
   L-Glutamine_C5H10N2O3 [extracellular] + Sodium_Na [extracellular] ⇌ L-Glutamine_C5H10N2O3 [cytosol] + Sodium_Na [cytosol]
   Genes: peg.243

1427. Carbon-dioxide:L-glutamine amido-ligase (ADP-forming, (R_CBPSn), EC 6.3.5.5
   H2O_H2O + 2 ATP_C10H13N5O13P3 + L-Glutamine_C5H10N2O3 + HCO3-_CHO3 → 2 ADP_C10H13N5O10P2 + Orthophosphate_HO4P + L-Glutamate_C5H8NO4 + H+_H + Carbamoyl phosphate  (cytosol)
   Genes: (peg.1124 and peg.1125) or (peg.1553 and peg.1554)

1428. UTP:ammonia ligase(ADP-forming) (UTGAL), EC 6.3.4.2
   H2O_H2O + ATP_C10H13N5O13P3 + L-Glutamine_C5H10N2O3 + UTP_C9H12N2O15P3 → ADP_C10H13N5O10P2 + Orthophosphate_HO4P + L-Glutamate_C5H8NO4 + CTP_C9H13N3O14P3 + 2 H+_H  (cytosol)
   Genes: peg.3722

1429. Na+/malate symporter (MAL_na_tm)
   (S)-Malate_C4H4O5 [extracellular] + Sodium_Na [extracellular] ⇌ (S)-Malate_C4H4O5 [cytosol] + Sodium_Na [cytosol]
   Genes: peg.3161 or peg.2361

1430. Na+:proline symport (prona1tm)
   L-Proline_C5H8NO2 [extracellular] + Sodium_Na [extracellular] ⇌ L-Proline_C5H8NO2 [cytosol] + Sodium_Na [cytosol]
   Genes: peg.667 or peg.323

1431. gamma-butyrobetaine transport in via ABC system (GBBTNabc)
   H2O_H2O [cytosol] + ATP_C10H13N5O13P3 [cytosol] + 4-Trimethylammoniobutanoate_C7H15NO2 [extracellular] → ADP_C10H13N5O10P2 [cytosol] + Orthophosphate_HO4P [cytosol] + H+_H [cytosol] + 4-Trimethylammoniobutanoate_C7H15NO2 [cytosol]
   Genes: peg.299 and peg.300 and peg.301

1432. (3R)-3-Hydroxybutanoyl-[acyl-carrier-protein] hydro-lyase (3HAD80_h), EC 2.3.1.85
   (3R)-3-Hydroxyoctanoyl-[acyl-carrier protein] ⇌ H2O_H2O + trans-Oct-2-enoyl-[acp]_C19H33N2O8PRS  (cytosol)
   Genes: peg.3644

1433. L-Histidine-ABC transport (HISabcpp), EC 3.6.3.21
   H2O_H2O [cytosol] + ATP_C10H13N5O13P3 [cytosol] + L-Histidine_C6H9N3O2 [extracellular] → ADP_C10H13N5O10P2 [cytosol] + Orthophosphate_HO4P [cytosol] + H+_H [cytosol] + L-Histidine_C6H9N3O2 [cytosol]
   Genes: peg.2937 and peg.2938 and peg.2939 and peg.2941

1434. L-Histidine ammonia-lyase (HISDr), EC 4.3.1.3
   L-Histidine_C6H9N3O2 → NH3_H4N + Urocanate_C6H5N2O2  (cytosol)
   Genes: peg.3940

1435. 4,5-Dihydro-4-oxo-5-imidazolepropanoate hydro-lyase (urcn_1), EC 4.2.1.49
   4-Imidazolone-5-propanoate_C6H7N2O3 ⇌ H2O_H2O + Urocanate_C6H5N2O2  (cytosol)
   Genes: peg.3941

1436. rxn04132
   H2O_H2O + 5-Hydroxyisourate_C5H4N4O4 → CO2_CO2 + (R)-Allantoin  (cytosol)
   Genes: none (spontaneous)

1437. ecotine transport in via ABC system (ectoabcpp)
   H2O_H2O [cytosol] + ATP_C10H13N5O13P3 [cytosol] + Ectoine_C6H10N2O2 [extracellular] → ADP_C10H13N5O10P2 [cytosol] + Orthophosphate_HO4P [cytosol] + H+_H [cytosol] + Ectoine_C6H10N2O2 [cytosol]
   Genes: peg.3386 and peg.3387 and peg.3388 and peg.3389

1438. 4-Nitrophenyl phosphate phosphohydrolase (r0587), EC 3.1.3.1
   H2O_H2O + 4-Nitrophenyl phosphate → Orthophosphate_HO4P + H+_H + 4-Nitrophenol_C6H5NO3  (cytosol)
   Genes: peg.574

1439. Dipeptide transport via ABC system (cgly) (cglyabcpp)
   H2O_H2O [cytosol] + ATP_C10H13N5O13P3 [cytosol] + Cys-Gly_C5H10N2O3S [extracellular] → ADP_C10H13N5O10P2 [cytosol] + Orthophosphate_HO4P [cytosol] + H+_H [cytosol] + Cys-Gly_C5H10N2O3S [cytosol]
   Genes: peg.1295 and peg.1296 and peg.1297 and peg.1298

1440. Citrate oxaloacetate-lyase ((pro-3S)-CH2COO- - acetyl-CoA) (CSm), EC 2.3.3.1
   H2O_H2O + Acetyl-CoA_C23H35N7O17P3S + Oxaloacetate_C4H2O5 → CoA_C21H33N7O16P3S + H+_H + Citrate_C6H5O7  (cytosol)
   Genes: peg.2917 or peg.944

1441. isotetradecanoyl-phosphatidic acid phosphatase (rxn10240), EC 3.1.3.4
   H2O_H2O + 1,2-diisotetradecanoyl-sn-glycerol 3-phosphate → Orthophosphate_HO4P + H+_H + 1,2-Diisotetradecanoyl-sn-glycerol  (cytosol)
   Genes: peg.2534

1442. lanthionine transport via ABC system (R_LANTHabc)
   H2O_H2O [cytosol] + ATP_C10H13N5O13P3 [cytosol] + Lanthionine_C6H10N2O4S [extracellular] → ADP_C10H13N5O10P2 [cytosol] + Orthophosphate_HO4P [cytosol] + H+_H [cytosol] + Lanthionine_C6H10N2O4S [cytosol]
   Genes: MANUAL or OPEN or PROBLEM

1443. 4-imidazolone-5-propanoate amidohydrolase (IZPN), EC 3.5.2.7
   H2O_H2O + 4-Imidazolone-5-propanoate_C6H7N2O3 → N-Formimino-L-glutamate_C6H9N2O4  (cytosol)
   Genes: peg.3942

1444. Crotono-betaine ABC transport (rxn05192)
   H2O_H2O [cytosol] + ATP_C10H13N5O13P3 [cytosol] + crotonobetaine [extracellular] → ADP_C10H13N5O10P2 [cytosol] + Orthophosphate_HO4P [cytosol] + H+_H [cytosol] + crotonobetaine [cytosol]
   Genes: peg.299 and peg.300 and peg.301

1445. Choline ABC transport (CHOLSabc_1)
   H2O_H2O [cytosol] + ATP_C10H13N5O13P3 [cytosol] + Choline sulfate [extracellular] → ADP_C10H13N5O10P2 [cytosol] + Orthophosphate_HO4P [cytosol] + H+_H [cytosol] + Choline sulfate [cytosol]
   Genes: (peg.3376 and peg.3377 and peg.3378 and peg.3379) or (peg.3386 and peg.3387 and peg.3388 and peg.3389)

1446. Penicillin hydrolase (rxn07099), EC 3.5.2.6
   H2O_H2O + Penam → H+_H + Penicilloic acid  (cytosol)
   Genes: peg.1883 or peg.210 or peg.167

1447. ATP phosphohydrolase (protein-secreting) (R_ATPM), EC 3.6.1.3
   H2O_H2O + ATP_C10H13N5O13P3 → ADP_C10H13N5O10P2 + Orthophosphate_HO4P + H+_H  (cytosol)
   Genes: none (spontaneous)

1448. ethanesulfonate transport via ABC system (ethsabc)
   H2O_H2O [cytosol] + ATP_C10H13N5O13P3 [cytosol] + ethanesulfonate_C2H5O3S [extracellular] → ADP_C10H13N5O10P2 [cytosol] + Orthophosphate_HO4P [cytosol] + H+_H [cytosol] + ethanesulfonate_C2H5O3S [cytosol]
   Genes: peg.882 and peg.883 and peg.884

1449. FMNH2-dependent monooxygenase (ethanesulfonate) (FDMO3_1)
   Oxygen_O2 + flavin_mononucleotide reduced_C17H22N4O9P + ethanesulfonate_C2H5O3S → H2O_H2O + FMN_C17H20N4O9P + Acetaldehyde_C2H4O + Sulfite_HO3S  (cytosol)
   Genes: peg.885

1450. O-Phospho-L-homoserine phospho-lyase (adding water) (R_THRS_1), EC 4.2.3.1
   H2O_H2O + O-Phospho-L-homoserine_C4H9NO6P → Orthophosphate_HO4P + H+_H + L-Threonine_C4H9NO3  (cytosol)
   Genes: peg.3231

1451. L-threonine ammonia-lyase (TAh), EC 4.3.1.19
   L-Threonine_C4H9NO3 → NH3_H4N + 2-Oxobutanoate_C4H5O3  (cytosol)
   Genes: peg.2183

1452. 5'-nucleotidase (dUMP) (ntd1_1), EC 3.1.3.5
   H2O_H2O + dUMP_C9H12N2O8P → Orthophosphate_HO4P + H+_H + Deoxyuridine_C9H12N2O5  (cytosol)
   Genes: none (spontaneous)

1453. Dipeptide transport via ABC system (ala-glu) (dipepabc3)
   H2O_H2O [cytosol] + ATP_C10H13N5O13P3 [cytosol] + ala-L-glu-L_C8H13N2O5 [extracellular] → ADP_C10H13N5O10P2 [cytosol] + Orthophosphate_HO4P [cytosol] + H+_H [cytosol] + ala-L-glu-L_C8H13N2O5 [cytosol]
   Genes: peg.1295 and peg.1296 and peg.1297 and peg.1298

1454. Dipeptide transport via ABC system (gly-gln) (dipepabc9)
   H2O_H2O [cytosol] + ATP_C10H13N5O13P3 [cytosol] + Gly-Gln_C7H13N3O4 [extracellular] → ADP_C10H13N5O10P2 [cytosol] + Orthophosphate_HO4P [cytosol] + H+_H [cytosol] + Gly-Gln_C7H13N3O4 [cytosol]
   Genes: peg.1295 and peg.1296 and peg.1297 and peg.1298

1455. L-Methionine ABC transport (METabc)
   H2O_H2O [cytosol] + ATP_C10H13N5O13P3 [cytosol] + L-Methionine_C5H11NO2S [extracellular] → ADP_C10H13N5O10P2 [cytosol] + Orthophosphate_HO4P [cytosol] + L-Methionine_C5H11NO2S [cytosol] + H+_H [cytosol]
   Genes: (peg.3278 and peg.3279 and peg.3280) or (peg.907 and peg.908 and peg.911) or (peg.3044 and peg.3045 and peg.3048)

1456. L-methionine:oxidized-thioredoxin S-oxidoreductase (METSR_S1), EC 1.8.4.13
   H2O_H2O + L-Methionine_C5H11NO2S + trdox_C6H7NO2R2S2 ⇌ L-Methionine S-oxide + trdrd_C6H9NO2R2S2  (cytosol)
   Genes: peg.2175

1457. adenosine 3',5'-bisphosphate,sulfite:oxidized-thioredoxin oxidoreductase (papsr_h), EC 1.8.4.8
   3'-Phosphoadenylyl sulfate + trdrd_C6H9NO2R2S2 → Adenosine 3',5'-bisphosphate + Sulfite_HO3S + trdox_C6H7NO2R2S2  (cytosol)
   Genes: peg.1559 or peg.1093

1458. Adenosine 3',5'-bisphosphate 3'(2')-phosphohydrolase (bpnt_h), EC 3.1.3.7
   H2O_H2O + Adenosine 3',5'-bisphosphate → Orthophosphate_HO4P + AMP_C10H13N5O7P + H+_H  (cytosol)
   Genes: MANUAL or OPEN or PROBLEM

1459. 2'-Deoxycytidine diphosphate:oxidized-thioredoxin 2'-oxidoreductase (RNDR3n), EC 1.17.4.1
   CDP_C9H13N3O11P2 + trdrd_C6H9NO2R2S2 → H2O_H2O + dCDP_C9H13N3O10P2 + trdox_C6H7NO2R2S2  (cytosol)
   Genes: peg.1741 and peg.1742 and peg.1743

1460. H2Ot5 (R_H2Otg)
   H2O_H2O [cytosol] → H2O_H2O [extracellular]
   Genes: none (spontaneous)

1461. Dipeptide transport via ABC system (gly-asn) (dipepabc8)
   H2O_H2O [cytosol] + ATP_C10H13N5O13P3 [cytosol] + gly-asn-L_C6H11N3O4 [extracellular] → ADP_C10H13N5O10P2 [cytosol] + Orthophosphate_HO4P [cytosol] + H+_H [cytosol] + gly-asn-L_C6H11N3O4 [cytosol]
   Genes: peg.1295 and peg.1296 and peg.1297 and peg.1298

1462. O-Succinyl-L-homoserine succinate-lyase (adding cysteine) (R_SHSL4r), EC 2.5.1.48
   H2O_H2O + O-Succinyl-L-homoserine_C8H12NO6 → NH3_H4N + Succinate_C4H4O4 + H+_H + 2-Oxobutanoate_C4H5O3  (cytosol)
   Genes: peg.1188

1463. (2S,3R)-3-Hydroxybutane-1,2,3-tricarboxylate pyruvate-lyase (R_MCITL2m), EC 4.1.3.30
   (2S,3R)-3-Hydroxybutane-1,2,3-tricarboxylate_C7H7O7 ⇌ Pyruvate_C3H3O3 + Succinate_C4H4O4  (cytosol)
   Genes: peg.2416

1464. D-fructose transport via PEP:Pyr PTS (fruptspp), EC 2.7.1.69
   Phosphoenolpyruvate_C3H3O6P [cytosol] + D-Fructose_C6H12O6 [extracellular] ⇌ Pyruvate_C3H3O3 [cytosol] + D-Fructose 1-phosphate [cytosol]
   Genes: (peg.1392 and peg.1442 and peg.2707) or (peg.1392 and peg.2707 and peg.2708 and peg.2709 and peg.2710)

1465. N-Acetyl-D-glucosamine transport via PEP:Pyr PTS (acgapts)
   Phosphoenolpyruvate_C3H3O6P [cytosol] + N-Acetyl-D-glucosamine_C8H15NO6 [extracellular] ⇌ Pyruvate_C3H3O3 [cytosol] + N-Acetyl-D-glucosamine 6-phosphate [cytosol]
   Genes: peg.1392 and peg.1393 and peg.770

1466. salicin transport via PEP:Pyr PTS (R_SALCptspp)
   Phosphoenolpyruvate_C3H3O6P [cytosol] + Salicin_C13H18O7 [extracellular] ⇌ Pyruvate_C3H3O3 [cytosol] + Salicin 6-phosphate [cytosol]
   Genes: peg.1392 and peg.1393 and peg.3932

1467. trehalose transport via PEP:Pyr PTS (TREptspp), EC 2.7.1.69
   Phosphoenolpyruvate_C3H3O6P [cytosol] + alpha,alpha-Trehalose_C12H22O11 [extracellular] ⇌ Pyruvate_C3H3O3 [cytosol] + alpha,alpha'-Trehalose 6-phosphate [cytosol]
   Genes: peg.1392 and peg.1393 and peg.780

1468. L-Serine:pyruvate aminotransferase (SPTx), EC 2.6.1.51
   Pyruvate_C3H3O3 + L-Serine_C3H7NO3 ⇌ L-Alanine_C3H7NO2 + Hydroxypyruvate_C3H3O4  (cytosol)
   Genes: peg.3258

1469. D-mannose transport via PEP:Pyr PTS (manptspp), EC 2.7.1.69
   Phosphoenolpyruvate_C3H3O6P [cytosol] + D-Mannose_C6H12O6 [extracellular] ⇌ Pyruvate_C3H3O3 [cytosol] + D-Mannose 6-phosphate [cytosol]
   Genes: peg.1202 and peg.1392 and peg.1393

1470. D-Mannose 6-phosphate 1,6-phosphomutase (pmanm), EC 5.4.2.8
   D-Mannose 6-phosphate ⇌ D-Mannose 1-phosphate  (cytosol)
   Genes: peg.931

1471. sucrose transport via PEP:Pyr PTS (sucptspp_1)
   Phosphoenolpyruvate_C3H3O6P [cytosol] + Sucrose_C12H22O11 [extracellular] ⇌ Pyruvate_C3H3O3 [cytosol] + Sucrose 6-phosphate [cytosol]
   Genes: peg.1392 and peg.1393 and peg.3810

1472. mannitol transport via PEP:Pyr PTS (MNLptspp), EC 2.7.1.69
   Phosphoenolpyruvate_C3H3O6P [cytosol] + Mannitol_C6H14O6 [extracellular] ⇌ Pyruvate_C3H3O3 [cytosol] + D-Mannitol 1-phosphate [cytosol]
   Genes: peg.1392 and peg.1393 and peg.399

1473. maltose transport via PEP:Pyr PTS (R_MALTpts)
   Phosphoenolpyruvate_C3H3O6P [cytosol] + Maltose_C12H22O11 [extracellular] ⇌ Pyruvate_C3H3O3 [cytosol] + Maltose 6'-phosphate [cytosol]
   Genes: peg.1392 and peg.1393 and peg.820

1474. ATP:pyruvate,water phosphotransferase (R_PPS), EC 2.7.9.2
   H2O_H2O + ATP_C10H13N5O13P3 + Pyruvate_C3H3O3 → Orthophosphate_HO4P + AMP_C10H13N5O7P + Phosphoenolpyruvate_C3H3O6P + H+_H  (cytosol)
   Genes: peg.1886

1475. arbutin transport via PEP:Pyr PTS (ARBTpts), EC 2.7.1.69
   Phosphoenolpyruvate_C3H3O6P [cytosol] + Arbutin_C12H16O7 [extracellular] ⇌ Pyruvate_C3H3O3 [cytosol] + Arbutin 6-phosphate [cytosol]
   Genes: peg.1392 and peg.1393 and peg.3932

1476. N-Succinyl-LL-2,6-diaminoheptanedioate amidohydrolase (sdpds), EC 3.5.1.18
   H2O_H2O + N-Succinyl-LL-2,6-diaminoheptanedioate_C11H16N2O7 ⇌ Succinate_C4H4O4 + LL-2,6-Diaminoheptanedioate_C7H14N2O4  (cytosol)
   Genes: peg.2932 or peg.3952

1477. S-(2-Hydroxyacyl)glutathione hydrolase (LGTHLc~), EC 3.1.2.6
   H2O_H2O + (R)-S-Lactoylglutathione_C13H20N3O8S → Glutathione_C10H16N3O6S + H+_H + (R)-Lactate_C3H5O3  (cytosol)
   Genes: peg.2483 or peg.1711

1478. (R)-S-Lactoylglutathione methylglyoxal-lyase (isomerizing) (LGTHLc), EC 4.4.1.5
   (R)-S-Lactoylglutathione_C13H20N3O8S ⇌ Glutathione_C10H16N3O6S + Methylglyoxal_C3H4O2  (cytosol)
   Genes: peg.716 or peg.3842 or peg.4092 or peg.2397 or peg.2696 or peg.3271

1479. cadmium transport out via ABC system (R_CD2abc1), EC 3.6.3.3, 3.6.3.46
   H2O_H2O [cytosol] + ATP_C10H13N5O13P3 [cytosol] + Cadmium_Cd [cytosol] → ADP_C10H13N5O10P2 [cytosol] + Orthophosphate_HO4P [cytosol] + H+_H [cytosol] + Cadmium_Cd [extracellular]
   Genes: peg.1387 or peg.3355

1480. Maltotriose transport via ABC system (MALTTRabcpp), EC 3.6.3
   H2O_H2O [cytosol] + ATP_C10H13N5O13P3 [cytosol] + Maltotriose_C18H32O16 [extracellular] → ADP_C10H13N5O10P2 [cytosol] + Orthophosphate_HO4P [cytosol] + H+_H [cytosol] + Maltotriose_C18H32O16 [cytosol]
   Genes: BIOLOGIN or OPEN or PROBLEM

1481. isopentadecanoyl-Phosphatidylglycerophosphate phosphohydrolase (rxn10268), EC 3.1.3.27
   H2O_H2O + Diisopentadecanoylphosphatidylglycerophosphate → Orthophosphate_HO4P + H+_H + Diisopentadecanoylphosphatidylglycerol  (cytosol)
   Genes: MANUAL or OPEN or PROBLEM

1482. D-ribose transport out via ABC system (RIBabc2)
   H2O_H2O [cytosol] + ATP_C10H13N5O13P3 [cytosol] + D-Ribose_C5H10O5 [cytosol] → ADP_C10H13N5O10P2 [cytosol] + Orthophosphate_HO4P [cytosol] + H+_H [cytosol] + D-Ribose_C5H10O5 [extracellular]
   Genes: peg.3600 and peg.3601 and peg.3602 and peg.3603

1483. D-Ribose ABC transport (EX_rib-D(e))
   H2O_H2O [cytosol] + ATP_C10H13N5O13P3 [cytosol] + D-Ribose_C5H10O5 [extracellular] → ADP_C10H13N5O10P2 [cytosol] + Orthophosphate_HO4P [cytosol] + H+_H [cytosol] + D-Ribose_C5H10O5 [cytosol]
   Genes: (peg.3600 and peg.3601 and peg.3602 and peg.3603) or (peg.3157 and peg.3158 and peg.3159 and peg.3160) or (peg.3030 and peg.3031 and peg.3032) or (peg.3261 and peg.3264 and peg.3265 and peg.3266)

1484. GTP 7,8-8,9-dihydrolase (gtpci_2), EC 3.5.4.16
   H2O_H2O + GTP_C10H13N5O14P3 → Formate_CHO2 + H+_H + 2-Amino-4-hydroxy-6-(erythro-1,2,3-trihydroxypropyl)dihydropteridine triphosphate  (cytosol)
   Genes: peg.2282 or peg.335

1485. 2-Amino-4-hydroxy-6-(erythro-1,2,3-trihydroxypropyl) (AKP1_2), EC 3.1.3.1
   3 H2O_H2O + 2-Amino-4-hydroxy-6-(erythro-1,2,3-trihydroxypropyl)dihydropteridine triphosphate → 3 Orthophosphate_HO4P + 3 H+_H + 2-Amino-4-hydroxy-6-(D-erythro-1,2,3-trihydroxypropyl)-7,8- dihydropteridine  (cytosol)
   Genes: peg.574 or peg.941

1486. 2-Amino-4-hydroxy-6-(D-erythro-1,2,3-trihydroxypropyl)-7,8- (dhnpa_1), EC 4.1.2.25
   2-Amino-4-hydroxy-6-(D-erythro-1,2,3-trihydroxypropyl)-7,8- dihydropteridine ⇌ Glycolaldehyde_C2H4O2 + 2-Amino-4-hydroxy-6-hydroxymethyl-7,8-dihydropteridine_C7H9N5O2  (cytosol)
   Genes: peg.78

1487. Protoporphyrinogen-IX:oxygen oxidoreductase (PPPGO), EC 1.3.3.4
   3 Oxygen_O2 + 2 Protoporphyrinogen IX ⇌ 6 H2O_H2O + 2 Protoporphyrin_C34H32N4O4  (cytosol)
   Genes: peg.1014

1488. UDPgalactose pyrophosphohydrolase (udpgalppp), EC 3.6.1.45
   H2O_H2O + UDP-D-galactose_C15H22N2O17P2 → UMP_C9H12N2O9P + alpha-D-Galactose 1-phosphate  (cytosol)
   Genes: peg.3243

1489. D-Fructose-1,6-bisphosphate 1-phosphohydrolase (fbp_h), EC 3.1.3.11
   H2O_H2O + D-Fructose 1,6-bisphosphate → Orthophosphate_HO4P + H+_H + D-Fructose 6-phosphate  (cytosol)
   Genes: peg.3716 or peg.4025

1490. UDP-D-glucuronate pyrophosphohydrolase (periplasm) (R_UGLCURPpp), EC 3.6.1.45
   H2O_H2O + UDP-glucuronate_C15H19N2O18P2 → UMP_C9H12N2O9P + D-Glucuronate 1-phosphate  (cytosol)
   Genes: peg.3243

1491. myo-Inositol 4-phosphate phosphahydrolase (R_MI4PP), EC 3.1.3.25
   H2O_H2O + myo-Inositol 4-phosphate → Orthophosphate_HO4P + H+_H + myo-Inositol_C6H12O6  (cytosol)
   Genes: peg.1469

1492. Butyro-betaine ABC transport (rxn05193)
   H2O_H2O [cytosol] + ATP_C10H13N5O13P3 [cytosol] + Butyro-betaine [extracellular] → ADP_C10H13N5O10P2 [cytosol] + Orthophosphate_HO4P [cytosol] + H+_H [cytosol] + Butyro-betaine [cytosol]
   Genes: peg.299 and peg.300 and peg.301

1493. arsenobetaine transport in via ABC system (rxn05504)
   H2O_H2O [cytosol] + ATP_C10H13N5O13P3 [cytosol] + ARSENOBETAINE [extracellular] → ADP_C10H13N5O10P2 [cytosol] + Orthophosphate_HO4P [cytosol] + H+_H [cytosol] + ARSENOBETAINE [cytosol]
   Genes: peg.299 and peg.300 and peg.301

1494. (S)-Hydroxyhexanoyl-CoA hydro-lyase (R_HMR_3099), EC 4.2.1.17
   (S)-Hydroxyhexanoyl-CoA_C27H43N7O18P3S ⇌ H2O_H2O + trans-Hex-2-enoyl-CoA_C27H41N7O17P3S  (cytosol)
   Genes: peg.1719 or peg.2857

1495. Fe3+-ABC transport (FE3abc), EC 3.6.3.30
   H2O_H2O [cytosol] + ATP_C10H13N5O13P3 [cytosol] + Fe3+_Fe [extracellular] → ADP_C10H13N5O10P2 [cytosol] + Orthophosphate_HO4P [cytosol] + H+_H [cytosol] + Fe3+_Fe [cytosol]
   Genes: (peg.381 and peg.382 and peg.383 and peg.384) or (peg.161 and peg.162 and peg.163)

1496. pyrimidine phosphatase (aus), EC 3.1.3.-
   H2O_H2O + 5-Amino-6-(5'-phosphoribitylamino)uracil_C9H16N4O9P → Orthophosphate_HO4P + H+_H + 4-(1-D-Ribitylamino)-5-amino-2,6-dihydroxypyrimidine_C9H16N4O6  (cytosol)
   Genes: MANUAL or OPEN or PROBLEM

1497. anteisoheptadecanoyl-phosphatidic acid phosphatase (rxn10239), EC 3.1.3.4
   H2O_H2O + 1,2-dianteisoheptadecanoyl-sn-glycerol 3-phosphate → Orthophosphate_HO4P + H+_H + 1,2-Dianteisoheptadecanoyl-sn-glycerol  (cytosol)
   Genes: peg.2534

1498. ITP diphosphohydrolase (itph2), EC 3.6.1.5
   H2O_H2O + ITP_C10H12N4O14P3 → Orthophosphate_HO4P + H+_H + IDP_C10H12N4O11P2  (cytosol)
   Genes: peg.2839

1499. Nickel-ABC transport (NI2uabcpp), EC 3.6.3.24
   H2O_H2O [cytosol] + ATP_C10H13N5O13P3 [cytosol] + Nickel_Ni [extracellular] → ADP_C10H13N5O10P2 [cytosol] + Orthophosphate_HO4P [cytosol] + H+_H [cytosol] + Nickel_Ni [cytosol]
   Genes: peg.1567

1500. Dipeptide transport via ABC system (gly-asp) (GLYASPtr)
   H2O_H2O [cytosol] + ATP_C10H13N5O13P3 [cytosol] + gly-asp-L_C6H9N2O5 [extracellular] → ADP_C10H13N5O10P2 [cytosol] + Orthophosphate_HO4P [cytosol] + H+_H [cytosol] + gly-asp-L_C6H9N2O5 [cytosol]
   Genes: peg.1295 and peg.1296 and peg.1297 and peg.1298

1501. cysteate transport via ABC system (lcystabcpp)
   H2O_H2O [cytosol] + ATP_C10H13N5O13P3 [cytosol] + L-Cysteate_C3H6NO5S [extracellular] → ADP_C10H13N5O10P2 [cytosol] + Orthophosphate_HO4P [cytosol] + H+_H [cytosol] + L-Cysteate_C3H6NO5S [cytosol]
   Genes: peg.882 and peg.883 and peg.884

1502. Mercury (Hg+2) ABC transporter (R_HG2abcpp)
   H2O_H2O [cytosol] + ATP_C10H13N5O13P3 [cytosol] + Hg2+_Hg [cytosol] → ADP_C10H13N5O10P2 [cytosol] + Orthophosphate_HO4P [cytosol] + H+_H [cytosol] + Hg2+_Hg [extracellular]
   Genes: peg.3355 or peg.1387

1503. Ferrichrome ABC transport (FECRMabc)
   H2O_H2O [cytosol] + ATP_C10H13N5O13P3 [cytosol] + Ferrichrome_C27H45FeN9O12 [extracellular] → ADP_C10H13N5O10P2 [cytosol] + Orthophosphate_HO4P [cytosol] + H+_H [cytosol] + Ferrichrome_C27H45FeN9O12 [cytosol]
   Genes: peg.3336 and peg.3337 and peg.3338 and peg.3339

1504. butanesulfonate transport via ABC system (BUTSabc)
   H2O_H2O [cytosol] + ATP_C10H13N5O13P3 [cytosol] + butanesulfonate_C4H9O3S [extracellular] → ADP_C10H13N5O10P2 [cytosol] + Orthophosphate_HO4P [cytosol] + H+_H [cytosol] + butanesulfonate_C4H9O3S [cytosol]
   Genes: peg.882 and peg.883 and peg.884

1505. FMNH2-dependent monooxygenase (butanesulfonate) (FDMO4), EC 1.14.14.5
   Oxygen_O2 + flavin_mononucleotide reduced_C17H22N4O9P + butanesulfonate_C4H9O3S → H2O_H2O + FMN_C17H20N4O9P + Sulfite_HO3S + Butanal_C4H8O  (cytosol)
   Genes: peg.885

1506. isoheptadecanoyl-Phosphatidylglycerophosphate phosphohydrolase (rxn10265), EC 3.1.3.27
   H2O_H2O + Diisoheptadecanoylphosphatidylglycerophosphate → Orthophosphate_HO4P + H+_H + Diisoheptadecanoylphosphatidylglycerol  (cytosol)
   Genes: MANUAL or OPEN or PROBLEM

1507. proline betaine transport in via ABC system (PROLBabc), EC 3.6.3.32
   H2O_H2O [cytosol] + ATP_C10H13N5O13P3 [cytosol] + Stachydrine_C7H13NO2 [extracellular] → ADP_C10H13N5O10P2 [cytosol] + Orthophosphate_HO4P [cytosol] + H+_H [cytosol] + Stachydrine_C7H13NO2 [cytosol]
   Genes: peg.299 and peg.300 and peg.301

1508. Ferroxamine transport via ABC system (R_FEOXAMabcpp)
   H2O_H2O [cytosol] + ATP_C10H13N5O13P3 [cytosol] + Ferroxamine_C25H46FeN6O8 [extracellular] → ADP_C10H13N5O10P2 [cytosol] + Orthophosphate_HO4P [cytosol] + H+_H [cytosol] + Ferroxamine_C25H46FeN6O8 [cytosol]
   Genes: peg.3336 and peg.3337 and peg.3338 and peg.3339

1509. phosphatidylglycerol phosphate phosphatase (n-C14:0) (rxn09102), EC 3.1.3.27
   H2O_H2O + Phosphatidylglycerophosphate ditetradecanoyl → Orthophosphate_HO4P + H+_H + Phosphatidylglycerol ditetradecanoyl  (cytosol)
   Genes: MANUAL or OPEN or PROBLEM

1510. myristoyl-cardiolipin synthase (rxn10335)
   2 Phosphatidylglycerol ditetradecanoyl ⇌ Glycerol_C3H8O3 + Myristoylcardiolipin (B. subtilis)  (cytosol)
   Genes: peg.3666 or peg.3731

1511. anteisopentadecanoyl-cardiolipin synthase (rxn10341)
   2 Dianteisopentadecanoylphosphatidylglycerol ⇌ Glycerol_C3H8O3 + Anteisopentadecanoylcardiolipin (B. subtilis)  (cytosol)
   Genes: peg.3666 or peg.3731

1512. stearoyl-cardiolipin synthase (rxn10336)
   2 Phosphatidylglycerol dioctadecanoyl ⇌ Glycerol_C3H8O3 + Stearoylcardiolipin (B. subtilis)  (cytosol)
   Genes: peg.3666 or peg.3731

1513. glycerol transport in/out via diffusion reversible (EX_glyc_e)
   Glycerol_C3H8O3 [cytosol] ⇌ Glycerol_C3H8O3 [extracellular]
   Genes: peg.928

1514. hexanesulfonate transport via ABC system (R_HEXSabc)
   H2O_H2O [cytosol] + ATP_C10H13N5O13P3 [cytosol] + hexanesulfonate_C6H13O3S [extracellular] → ADP_C10H13N5O10P2 [cytosol] + Orthophosphate_HO4P [cytosol] + H+_H [cytosol] + hexanesulfonate_C6H13O3S [cytosol]
   Genes: peg.882 and peg.883 and peg.884

1515. FMN-dependent monooxygenase (hexanesulfonate) (rxn10067)
   Oxygen_O2 + flavin_mononucleotide reduced_C17H22N4O9P + hexanesulfonate_C6H13O3S → H2O_H2O + FMN_C17H20N4O9P + Sulfite_HO3S + hexanal_C6H12O  (cytosol)
   Genes: peg.885

1516. 2'-Deoxyguanosine 5'-monophosphate phosphohydrolase (R_NTD8pp), EC 3.1.3.5
   H2O_H2O + dGMP_C10H13N5O7P → Orthophosphate_HO4P + H+_H + Deoxyguanosine_C10H13N5O4  (cytosol)
   Genes: peg.784 or peg.733

1517. Dipeptide transport via ABC system (ala-gly) (DIPEPabc4)
   H2O_H2O [cytosol] + ATP_C10H13N5O13P3 [cytosol] + L-alanylglycine_C5H10N2O3 [extracellular] → ADP_C10H13N5O10P2 [cytosol] + Orthophosphate_HO4P [cytosol] + H+_H [cytosol] + L-alanylglycine_C5H10N2O3 [cytosol]
   Genes: peg.1295 and peg.1296 and peg.1297 and peg.1298

1518. MOPS transport via ABC system (mopsabc)
   H2O_H2O [cytosol] + ATP_C10H13N5O13P3 [cytosol] + MOPS_C7H14NO4S [extracellular] → ADP_C10H13N5O10P2 [cytosol] + Orthophosphate_HO4P [cytosol] + H+_H [cytosol] + MOPS_C7H14NO4S [cytosol]
   Genes: peg.882 and peg.883 and peg.884

1519. (S)-Hydroxydecanoyl-CoA hydro-lyase (ECOAH4), EC 4.2.1.17
   (S)-Hydroxydecanoyl-CoA_C31H51N7O18P3S ⇌ H2O_H2O + trans-Dec-2-enoyl-CoA_C31H49N7O17P3S  (cytosol)
   Genes: peg.1719 or peg.2857

1520. (3R)-3-Hydroxypalmitoyl-[acyl-carrier-protein] hydro-lyase (3had160), EC 2.3.1.85
   (3R)-3-Hydroxypalmitoyl-[acyl-carrier protein] ⇌ H2O_H2O + trans-Hexadec-2-enoyl-[acp]_C27H49N2O8PRS  (cytosol)
   Genes: peg.3644

1521. 4-Guanidinobutanamide amidohydrolase (AMID), EC 3.5.1.4
   H2O_H2O + 4-Guanidinobutanamide_C5H13N4O → NH3_H4N + 4-Guanidinobutanoate_C5H11N3O2  (cytosol)
   Genes: peg.1359

1522. dUTP nucleotidohydrolase (DUTPDP), EC 3.6.1.19
   H2O_H2O + dUTP_C9H12N2O14P3 → Pyrophosphate_H2O7P2 + dUMP_C9H12N2O8P  (cytosol)
   Genes: peg.1770 or peg.2006

1523. D-Galactose ABC transport (GALabcpp), EC 3.6.3.17
   H2O_H2O [cytosol] + ATP_C10H13N5O13P3 [cytosol] + D-Galactose_C6H12O6 [extracellular] → ADP_C10H13N5O10P2 [cytosol] + Orthophosphate_HO4P [cytosol] + H+_H [cytosol] + D-Galactose_C6H12O6 [cytosol]
   Genes: (peg.3157 and peg.3158 and peg.3159 and peg.3160) or (peg.3030 and peg.3031 and peg.3032) or (peg.3261 and peg.3264 and peg.3265 and peg.3266)

1524. Phosphatidate phosphatase (n-C14:0) (rxn09063), EC 3.1.3.4
   H2O_H2O + 1,2-ditetradecanoyl-sn-glycerol 3-phosphate → Orthophosphate_HO4P + H+_H + 1,2-Diacyl-sn-glycerol ditetradecanoyl  (cytosol)
   Genes: peg.2534

1525. 10-Formyltetrahydrofolate amidohydrolase (FTHDF_c), EC 3.5.1.10
   H2O_H2O + 10-Formyltetrahydrofolate_C20H21N7O7 → Formate_CHO2 + H+_H + Tetrahydrofolate_C19H21N7O6  (cytosol)
   Genes: peg.1313

1526. (3R)-3-Hydroxybutanoyl-[acyl-carrier-protein] hydro-lyase (R_3HAD41_m), EC 4.2.1.58
   (3R)-3-Hydroxybutanoyl-[acyl-carrier protein] ⇌ H2O_H2O + But-2-enoyl-[acyl-carrier protein]  (cytosol)
   Genes: peg.3644

1527. UDP-N-acetyl-D-galactosamine pyrophosphohydrolase (periplasm) (uacgalppp), EC 3.6.1.45
   H2O_H2O + UDP-N-acetyl-D-galactosamine_C17H25N3O17P2 → UMP_C9H12N2O9P + N-Acetyl-D-galactosamine 1-phosphate  (cytosol)
   Genes: peg.3243

1528. Carnitine-ABC transport (R_CRNabc)
   H2O_H2O [cytosol] + ATP_C10H13N5O13P3 [cytosol] + L-Carnitine_C7H15NO3 [extracellular] → ADP_C10H13N5O10P2 [cytosol] + Orthophosphate_HO4P [cytosol] + H+_H [cytosol] + L-Carnitine_C7H15NO3 [cytosol]
   Genes: peg.3386 and peg.3387 and peg.3388 and peg.3389

1529. anteisopentadecanoyl-Phosphatidylglycerophosphate phosphohydrolase (rxn10269), EC 3.1.3.27
   H2O_H2O + Dianteisopentadecanoylphosphatidylglycerophosphate → Orthophosphate_HO4P + H+_H + Dianteisopentadecanoylphosphatidylglycerol  (cytosol)
   Genes: MANUAL or OPEN or PROBLEM

1530. D-O-Phosphoserine phosphohydrolase (psp_d), EC 3.1.3.3
   H2O_H2O + D-O-Phosphoserine_C3H7NO6P → Orthophosphate_HO4P + H+_H + D-Serine_C3H7NO3  (cytosol)
   Genes: peg.474

1531. D-serine ammonia-lyase (SERD_D), EC 4.3.1.18
   D-Serine_C3H7NO3 → NH3_H4N + Pyruvate_C3H3O3  (cytosol)
   Genes: peg.2382

1532. L-Serine hydro-lyase (adding indoleglycerol-phosphate) (R_TRPS2h), EC 4.2.1.20
   L-Serine_C3H7NO3 + Indole_C8H7N ⇌ H2O_H2O + L-Tryptophan_C11H12N2O2  (cytosol)
   Genes: peg.2267 and peg.2268

1533. Dipeptide transport via ABC system (gly-met) (dipepabc11)
   H2O_H2O [cytosol] + ATP_C10H13N5O13P3 [cytosol] + Gly-Met_C7H14N2O3S [extracellular] → ADP_C10H13N5O10P2 [cytosol] + Orthophosphate_HO4P [cytosol] + H+_H [cytosol] + Gly-Met_C7H14N2O3S [cytosol]
   Genes: peg.1295 and peg.1296 and peg.1297 and peg.1298

1534. 4-Hydroxybenzoyl-CoA hydrolase (hmr_6786), EC 3.1.2.23
   H2O_H2O + 4-Hydroxybenzoyl-CoA_C28H37N7O18P3S → CoA_C21H33N7O16P3S + H+_H + 4-Hydroxybenzoate_C7H5O3  (cytosol)
   Genes: peg.1807

1535. nucleoside-triphosphatase (dITP) (ntp11), EC 3.6.1.15
   H2O_H2O + dITP_C10H12N4O13P3 → Orthophosphate_HO4P + H+_H + dIDP_C10H12N4O10P2  (cytosol)
   Genes: peg.2839

1536. Dipeptide transport via ABC system (ala-his) (rxn05543), EC 3.6.3.23, 3.A.1.5.-
   H2O_H2O [cytosol] + ATP_C10H13N5O13P3 [cytosol] + Ala-His [extracellular] → ADP_C10H13N5O10P2 [cytosol] + Orthophosphate_HO4P [cytosol] + H+_H [cytosol] + Ala-His [cytosol]
   Genes: peg.1295 and peg.1296 and peg.1297 and peg.1298

1537. Cysteine uptake (cysabc)
   H2O_H2O [cytosol] + ATP_C10H13N5O13P3 [cytosol] + L-Cysteine_C3H7NO2S [extracellular] → ADP_C10H13N5O10P2 [cytosol] + Orthophosphate_HO4P [cytosol] + H+_H [cytosol] + L-Cysteine_C3H7NO2S [cytosol]
   Genes: peg.3953 and peg.3954 and peg.3955

1538. (2S,3S)-3-Hydroxy-2-methylbutanoyl-CoA hydro-liase (ECOAH9ir), EC 4.2.1.17
   (2S,3S)-3-Hydroxy-2-methylbutanoyl-CoA_C26H41N7O18P3S ⇌ H2O_H2O + 2-Methylbut-2-enoyl-CoA_C26H39N7O17P3S  (cytosol)
   Genes: peg.2857

1539. (S)-2-methylbutanoyl-CoA:acceptor 2,3-oxidoreductase (ACOADH1), EC 1.3.99.3
   FAD_C27H31N9O15P2 + 2-Methylbutanoyl-CoA_C26H41N7O17P3S ⇌ FADH2_C27H33N9O15P2 + 2-Methylbut-2-enoyl-CoA_C26H39N7O17P3S  (cytosol)
   Genes: GROWMATCH